NT5075 (franciscozorrilla/melanie_screen_GEMs): Methionine Metabolism
Organism: an organism or community that the file does not name
17 reactions and 13 genes.
The model file names no subsystems; reactions are grouped by the subsystem or pathway that their identifiers have in BiGG, VMH, KEGG or MetaCyc, so a group may be only a fragment of its pathway.

1. Cystathionine b-lyase (CYSTL), EC 4.4.1.8
   L-Cystathionine + H2O → L-Homocysteine + Ammonium + Pyruvate  (cytosol)
   Genes: NC_012780_1_113

2. Methionine synthase (METS), EC 2.1.1.13
   5-Methyltetrahydrofolate + L-Homocysteine → H+ + L-Methionine + 5,6,7,8-Tetrahydrofolate  (cytosol)
   Genes: NC_012778_1_1301 or NC_012778_1_1302 or NC_012778_1_610

3. Methionine adenosyltransferase (METAT), EC 2.5.1.6
   ATP + H2O + L-Methionine → S-Adenosyl-L-methionine + Phosphate + Diphosphate  (cytosol)
   Genes: NC_012778_1_158

4. Cytosine 5 methyltransferase (CYTOM), EC 2.1.1.37
   S-Adenosyl-L-methionine + Cytosine ⇌ S-Adenosyl-L-homocysteine + H+ + 5-Methylcytosine  (cytosol)
   Genes: NC_012778_1_1687

5. S-adenosylhomocysteine nucleosidase (AHCYSNS), EC 3.2.2.9
   S-Adenosyl-L-homocysteine + H2O → Adenine + S-Ribosyl-L-homocysteine  (cytosol)
   Genes: NC_012778_1_45

6. S-ribosylhomocysteine cleavage enzyme (RHCCE), EC 4.4.1.21
   S-Ribosyl-L-homocysteine → 4,5-dihydroxy-2,3-pentanedione + L-Homocysteine  (cytosol)
   Genes: NC_012778_1_1726

7. 4,5-dihydroxy-2,3-pentanedione cyclization (spontaneous) (DHPTDCs2)
   4,5-dihydroxy-2,3-pentanedione → (2R,4S)-2-methyl-2,4-dihydroxydihydrofuran-3-one  (cytosol)
   Genes: none (spontaneous)

8. (2R,4S)-2-methyl-2,3,3,4-tetrahydroxytetrahydrofuran synthesis (spontaneous) (MTHTHFSs)
   H2O + (2R,4S)-2-methyl-2,4-dihydroxydihydrofuran-3-one → (2R,4S)-2-methyl-2,3,3,4-tetrahydroxytetrahydrofuran  (cytosol)
   Genes: none (spontaneous)

9. METS (METS_1), EC 2.1.1.13
   5-Methyltetrahydrofolate + L-Homocysteine → L-Methionine + 5,6,7,8-Tetrahydrofolate  (cytosol)
   Genes: NC_012778_1_610

10. Methionine oxidation (spontaneous) (METOX1s)
   Hydrogen peroxide + L-Methionine → H2O + L-Methionine Sulfoxide  (cytosol)
   Genes: none (spontaneous)

11. L-methionine-S-oxide reductase (METSOXR1), EC 1.8.4.14
   L-Methionine Sulfoxide + Reduced thioredoxin → H2O + L-Methionine + Oxidized thioredoxin  (cytosol)
   Genes: NC_012780_1_48

12. Methionine oxidation 2 (spontaneous) (METOX2s)
   Hydrogen peroxide + L-Methionine → H2O + L-methionine-R-sulfoxide  (cytosol)
   Genes: none (spontaneous)

13. L-methionine-R-sulfoxide reductase (METSOXR2), EC 1.8.4.14
   L-methionine-R-sulfoxide + Reduced thioredoxin → H2O + L-Methionine + Oxidized thioredoxin  (cytosol)
   Genes: NC_012780_1_48

14. Homoserine O trans acetylase (HSERTA), EC 2.3.1.31
   Acetyl-CoA + L-Homoserine ⇌ Coenzyme A + O Acetyl L homoserine  (cytosol)
   Genes: NC_012778_1_1126 or NC_012780_1_333

15. O acetylhomoserine  thiol  lyase (AHSERL2), EC 2.5.1.49
   Hydrogen sulfide + O Acetyl L homoserine → Acetate + H+ + L-Homocysteine  (cytosol)
   Genes: NC_012778_1_588 or NC_012780_1_333 or NC_012780_1_550

16. Homoserine O-succinyltransferase (HSST), EC 2.3.1.46
   L-Homoserine + Succinyl-CoA → Coenzyme A + O-Succinyl-L-homoserine  (cytosol)
   Genes: NC_012778_1_1126

17. O-succinylhomoserine lyase (H2S) (SHSL2r), EC 2.5.1.48
   Hydrogen sulfide + O-Succinyl-L-homoserine → H+ + L-Homocysteine + Succinate  (cytosol)
   Genes: NC_012780_1_333